AGORA2 Staphylococcus aureus A9765: Cholesterol metabolism
Organism: Staphylococcus aureus A9765
6 reactions and 5 genes.

1. Dimethylallyltranstransferase, EC 2.5.1.1
   Dimethylallyl diphosphate + Isopentenyl diphosphate => Geranyl diphosphate + Diphosphate  (cytosol)
   Genes: unknown genes and SAPG_RS14950 and unknown gene

2. Geranyltranstransferase, EC 2.5.1.10
   Geranyl diphosphate + Isopentenyl diphosphate => Farnesyl diphosphate + Diphosphate  (cytosol)
   Genes: unknown gene and SAPG_RS14950 and unknown genes

3. farnesyl-diphosphate:farnesyl-diphosphate farnesyltransferase (4,4-diapophytoene forming)
   2 Farnesyl diphosphate => Dehydrosqualene + 2 Diphosphate  (cytosol)
   Genes: SAPG_RS11900

4. Farnesyltranstransferase, EC 2.5.1.29
   Farnesyl diphosphate + Isopentenyl diphosphate => 2-trans,6-trans,10-trans-geranylgeranyl diphosphate(3-) + Diphosphate  (cytosol)
   Genes: SAPG_RS08955 or SAPG_RS08965

5. Farnesyltranstransferase (Trans, Trans, Cis-Geranylgeranyl Diphosphate-Generating), EC 2.5.1.-
   Farnesyl diphosphate + Isopentenyl diphosphate => Diphosphate + trans,trans,cis-Geranylgeranyl diphosphate  (cytosol)
   Genes: SAPG_RS07630

6. (R)-Mevalonate:NADP+ Oxidoreductase (Coa Acylating), EC 1.1.1.34
   CoA + (R)-mevalonate + 2 NADP+ <=> 2 H+ + Hydroxymethylglutaryl-CoA + 2 NADPH  (cytosol)

Genes: SAPG_RS14950, SAPG_RS11900, SAPG_RS08955, SAPG_RS08965, SAPG_RS07630